Fatty acid metabolism - Paenibacillus sp. JDR-2
KEGG pathway pjd01212
Organism: Paenibacillus sp. JDR-2 (Prokaryotes > Bacteria > Bacilli > Paenibacillus)
The steps and any description are KEGG's general ones. This genome's genes are matched to them by orthology.
Class: Pathway map

Fatty acid biosynthesis, elongation (module M00083, complete in this genome):
(1) Acetyl-[acyl-carrier protein] + Malonyl-[acyl-carrier protein] => Acetoacetyl-[acp]. Acetyl-[acyl-carrier protein] + Malonyl-[acyl-carrier protein] <=> Acetoacetyl-[acp] + CO2 + Acyl-carrier protein (R04355, EC 2.3.1.179). Catalysed by 3-oxoacyl-[acyl-carrier-protein] synthase II: Pjdr2_2588, Pjdr2_3489, Pjdr2_4960.
(2) Acetoacetyl-[acp] => (3R)-3-Hydroxybutanoyl-[acyl-carrier protein]. (3R)-3-Hydroxybutanoyl-[acyl-carrier protein] + NADP+ <=> Acetoacetyl-[acp] + NADPH + H+ (R04533, EC 1.1.1.100). Catalysed by 3-oxoacyl-[acyl-carrier protein] reductase: Pjdr2_0602, Pjdr2_1386, Pjdr2_3073, Pjdr2_3194, Pjdr2_3386, Pjdr2_3491, Pjdr2_4638, Pjdr2_4855, Pjdr2_5053, Pjdr2_6074, Pjdr2_6220.
(3) (3R)-3-Hydroxybutanoyl-[acyl-carrier protein] => But-2-enoyl-[acyl-carrier protein]. (3R)-3-Hydroxybutanoyl-[acyl-carrier protein] <=> But-2-enoyl-[acyl-carrier protein] + H2O (R04428, EC 4.2.1.59). Catalysed by 3-hydroxyacyl-[acyl-carrier-protein] dehydratase: Pjdr2_4579, Pjdr2_5788.
(4) But-2-enoyl-[acyl-carrier protein] => Butyryl-[acp]. Butyryl-[acp] + NAD+ <=> But-2-enoyl-[acyl-carrier protein] + NADH + H+ (R04429, EC 1.3.1.9). Catalysed by enoyl-[acyl-carrier protein] reductase / trans-2-enoyl-CoA reductase (NAD+): Pjdr2_2036.
(5) Butyryl-[acp] + Malonyl-[acyl-carrier protein] => 3-Oxohexanoyl-[acp]. Butyryl-[acp] + Malonyl-[acyl-carrier protein] <=> 3-Oxohexanoyl-[acp] + CO2 + Acyl-carrier protein (R04952, EC 2.3.1.179). Catalysed by 3-oxoacyl-[acyl-carrier-protein] synthase II: Pjdr2_2588, Pjdr2_3489, Pjdr2_4960.
(6) 3-Oxohexanoyl-[acp] => (3R)-3-Hydroxyhexanoyl-[acyl-carrier protein]. (3R)-3-Hydroxyhexanoyl-[acyl-carrier protein] + NADP+ <=> 3-Oxohexanoyl-[acp] + NADPH + H+ (R04953, EC 1.1.1.100). Catalysed by 3-oxoacyl-[acyl-carrier protein] reductase: Pjdr2_0602, Pjdr2_1386, Pjdr2_3073, Pjdr2_3194, Pjdr2_3386, Pjdr2_3491, Pjdr2_4638, Pjdr2_4855, Pjdr2_5053, Pjdr2_6074, Pjdr2_6220.
(7) (3R)-3-Hydroxyhexanoyl-[acyl-carrier protein] => trans-Hex-2-enoyl-[acp]. (3R)-3-Hydroxyhexanoyl-[acyl-carrier protein] <=> trans-Hex-2-enoyl-[acp] + H2O (R04954, EC 4.2.1.59). Catalysed by 3-hydroxyacyl-[acyl-carrier-protein] dehydratase: Pjdr2_4579, Pjdr2_5788.
(8) trans-Hex-2-enoyl-[acp] => Hexanoyl-[acp]. Hexanoyl-[acp] + NAD+ <=> trans-Hex-2-enoyl-[acp] + NADH + H+ (R04955, EC 1.3.1.9). Catalysed by enoyl-[acyl-carrier protein] reductase / trans-2-enoyl-CoA reductase (NAD+): Pjdr2_2036.
(9) Hexanoyl-[acp] + Malonyl-[acyl-carrier protein] => 3-Oxooctanoyl-[acp]. Hexanoyl-[acp] + Malonyl-[acyl-carrier protein] <=> 3-Oxooctanoyl-[acp] + CO2 + Acyl-carrier protein (R04957, EC 2.3.1.179). Catalysed by 3-oxoacyl-[acyl-carrier-protein] synthase II: Pjdr2_2588, Pjdr2_3489, Pjdr2_4960.
(10) 3-Oxooctanoyl-[acp] => (3R)-3-Hydroxyoctanoyl-[acyl-carrier protein]. (3R)-3-Hydroxyoctanoyl-[acyl-carrier protein] + NADP+ <=> 3-Oxooctanoyl-[acp] + NADPH + H+ (R04536, EC 1.1.1.100). Catalysed by 3-oxoacyl-[acyl-carrier protein] reductase: Pjdr2_0602, Pjdr2_1386, Pjdr2_3073, Pjdr2_3194, Pjdr2_3386, Pjdr2_3491, Pjdr2_4638, Pjdr2_4855, Pjdr2_5053, Pjdr2_6074, Pjdr2_6220.
(11) (3R)-3-Hydroxyoctanoyl-[acyl-carrier protein] => trans-Oct-2-enoyl-[acp]. (3R)-3-Hydroxyoctanoyl-[acyl-carrier protein] <=> trans-Oct-2-enoyl-[acp] + H2O (R04537, EC 4.2.1.59). Catalysed by 3-hydroxyacyl-[acyl-carrier-protein] dehydratase: Pjdr2_4579, Pjdr2_5788.
(12) trans-Oct-2-enoyl-[acp] => Octanoyl-[acp]. Octanoyl-[acp] + NAD+ <=> trans-Oct-2-enoyl-[acp] + NADH + H+ (R04958, EC 1.3.1.9). Catalysed by enoyl-[acyl-carrier protein] reductase / trans-2-enoyl-CoA reductase (NAD+): Pjdr2_2036.
(13) Octanoyl-[acp] + Malonyl-[acyl-carrier protein] => 3-Oxodecanoyl-[acp]. Octanoyl-[acp] + Malonyl-[acyl-carrier protein] <=> 3-Oxodecanoyl-[acp] + CO2 + Acyl-carrier protein (R04960, EC 2.3.1.179). Catalysed by 3-oxoacyl-[acyl-carrier-protein] synthase II: Pjdr2_2588, Pjdr2_3489, Pjdr2_4960.
(14) 3-Oxodecanoyl-[acp] => (3R)-3-Hydroxydecanoyl-[acyl-carrier protein]. (3R)-3-Hydroxydecanoyl-[acyl-carrier protein] + NADP+ <=> 3-Oxodecanoyl-[acp] + NADPH (R04534, EC 1.1.1.100). Catalysed by 3-oxoacyl-[acyl-carrier protein] reductase: Pjdr2_0602, Pjdr2_1386, Pjdr2_3073, Pjdr2_3194, Pjdr2_3386, Pjdr2_3491, Pjdr2_4638, Pjdr2_4855, Pjdr2_5053, Pjdr2_6074, Pjdr2_6220.
(15) (3R)-3-Hydroxydecanoyl-[acyl-carrier protein] => trans-Dec-2-enoyl-[acp]. (3R)-3-Hydroxydecanoyl-[acyl-carrier protein] <=> trans-Dec-2-enoyl-[acp] + H2O (R04535, EC 4.2.1.59). Catalysed by 3-hydroxyacyl-[acyl-carrier-protein] dehydratase: Pjdr2_4579, Pjdr2_5788.
(16) trans-Dec-2-enoyl-[acp] => Decanoyl-[acp]. Decanoyl-[acp] + NAD+ <=> trans-Dec-2-enoyl-[acp] + NADH + H+ (R04961, EC 1.3.1.9). Catalysed by enoyl-[acyl-carrier protein] reductase / trans-2-enoyl-CoA reductase (NAD+): Pjdr2_2036.
(17) Decanoyl-[acp] + Malonyl-[acyl-carrier protein] => 3-Oxododecanoyl-[acp]. Decanoyl-[acp] + Malonyl-[acyl-carrier protein] <=> 3-Oxododecanoyl-[acp] + CO2 + Acyl-carrier protein (R04963, EC 2.3.1.179). Catalysed by 3-oxoacyl-[acyl-carrier-protein] synthase II: Pjdr2_2588, Pjdr2_3489, Pjdr2_4960.
(18) 3-Oxododecanoyl-[acp] => (3R)-3-Hydroxydodecanoyl-[acyl-carrier protein]. (3R)-3-Hydroxydodecanoyl-[acyl-carrier protein] + NADP+ <=> 3-Oxododecanoyl-[acp] + NADPH + H+ (R04964, EC 1.1.1.100). Catalysed by 3-oxoacyl-[acyl-carrier protein] reductase: Pjdr2_0602, Pjdr2_1386, Pjdr2_3073, Pjdr2_3194, Pjdr2_3386, Pjdr2_3491, Pjdr2_4638, Pjdr2_4855, Pjdr2_5053, Pjdr2_6074, Pjdr2_6220.
(19) (3R)-3-Hydroxydodecanoyl-[acyl-carrier protein] => trans-Dodec-2-enoyl-[acp]. (3R)-3-Hydroxydodecanoyl-[acyl-carrier protein] <=> trans-Dodec-2-enoyl-[acp] + H2O (R04965, EC 4.2.1.59). Catalysed by 3-hydroxyacyl-[acyl-carrier-protein] dehydratase: Pjdr2_4579, Pjdr2_5788.
(20) trans-Dodec-2-enoyl-[acp] => Dodecanoyl-[acyl-carrier protein]. Dodecanoyl-[acyl-carrier protein] + NAD+ <=> trans-Dodec-2-enoyl-[acp] + NADH + H+ (R04724, EC 1.3.1.9). Catalysed by enoyl-[acyl-carrier protein] reductase / trans-2-enoyl-CoA reductase (NAD+): Pjdr2_2036.
(21) Dodecanoyl-[acyl-carrier protein] + Malonyl-[acyl-carrier protein] => 3-Oxotetradecanoyl-[acp]. Dodecanoyl-[acyl-carrier protein] + Malonyl-[acyl-carrier protein] <=> 3-Oxotetradecanoyl-[acp] + CO2 + Acyl-carrier protein (R04726, EC 2.3.1.179). Catalysed by 3-oxoacyl-[acyl-carrier-protein] synthase II: Pjdr2_2588, Pjdr2_3489, Pjdr2_4960.
(22) 3-Oxotetradecanoyl-[acp] => (3R)-3-Hydroxytetradecanoyl-[acyl-carrier protein]. (3R)-3-Hydroxytetradecanoyl-[acyl-carrier protein] + NADP+ <=> 3-Oxotetradecanoyl-[acp] + NADPH + H+ (R04566, EC 1.1.1.100). Catalysed by 3-oxoacyl-[acyl-carrier protein] reductase: Pjdr2_0602, Pjdr2_1386, Pjdr2_3073, Pjdr2_3194, Pjdr2_3386, Pjdr2_3491, Pjdr2_4638, Pjdr2_4855, Pjdr2_5053, Pjdr2_6074, Pjdr2_6220.
(23) (3R)-3-Hydroxytetradecanoyl-[acyl-carrier protein] => trans-Tetradec-2-enoyl-[acp]. (3R)-3-Hydroxytetradecanoyl-[acyl-carrier protein] <=> trans-Tetradec-2-enoyl-[acp] + H2O (R04568, EC 4.2.1.59). Catalysed by 3-hydroxyacyl-[acyl-carrier-protein] dehydratase: Pjdr2_4579, Pjdr2_5788.
(24) trans-Tetradec-2-enoyl-[acp] => Tetradecanoyl-[acp]. Tetradecanoyl-[acp] + NAD+ <=> trans-Tetradec-2-enoyl-[acp] + NADH + H+ (R04966, EC 1.3.1.9). Catalysed by enoyl-[acyl-carrier protein] reductase / trans-2-enoyl-CoA reductase (NAD+): Pjdr2_2036.
(25) Tetradecanoyl-[acp] + Malonyl-[acyl-carrier protein] => 3-Oxohexadecanoyl-[acp]. Tetradecanoyl-[acp] + Malonyl-[acyl-carrier protein] <=> 3-Oxohexadecanoyl-[acp] + CO2 + Acyl-carrier protein (R04968, EC 2.3.1.179). Catalysed by 3-oxoacyl-[acyl-carrier-protein] synthase II: Pjdr2_2588, Pjdr2_3489, Pjdr2_4960.
(26) 3-Oxohexadecanoyl-[acp] => (3R)-3-Hydroxypalmitoyl-[acyl-carrier protein]. (3R)-3-Hydroxypalmitoyl-[acyl-carrier protein] + NADP+ <=> 3-Oxohexadecanoyl-[acp] + NADPH + H+ (R04543, EC 1.1.1.100). Catalysed by 3-oxoacyl-[acyl-carrier protein] reductase: Pjdr2_0602, Pjdr2_1386, Pjdr2_3073, Pjdr2_3194, Pjdr2_3386, Pjdr2_3491, Pjdr2_4638, Pjdr2_4855, Pjdr2_5053, Pjdr2_6074, Pjdr2_6220.
(27) (3R)-3-Hydroxypalmitoyl-[acyl-carrier protein] => trans-Hexadec-2-enoyl-[acp]. (3R)-3-Hydroxypalmitoyl-[acyl-carrier protein] <=> trans-Hexadec-2-enoyl-[acp] + H2O (R04544, EC 4.2.1.59). Catalysed by 3-hydroxyacyl-[acyl-carrier-protein] dehydratase: Pjdr2_4579, Pjdr2_5788.
(28) trans-Hexadec-2-enoyl-[acp] => Hexadecanoyl-[acp]. Hexadecanoyl-[acp] + NAD+ <=> trans-Hexadec-2-enoyl-[acp] + NADH + H+ (R04969, EC 1.3.1.9). Catalysed by enoyl-[acyl-carrier protein] reductase / trans-2-enoyl-CoA reductase (NAD+): Pjdr2_2036.

Fatty acid biosynthesis, initiation (module M00082, complete in this genome):
(1) Acetyl-CoA => Malonyl-CoA. ATP + Acetyl-CoA + HCO3- <=> ADP + Orthophosphate + Malonyl-CoA (R00742, EC 6.4.1.2). Catalysed by acetyl-CoA carboxylase, biotin carboxylase subunit: Pjdr2_2303; acetyl-CoA carboxylase carboxyl transferase subunit alpha: Pjdr2_4478; acetyl-CoA carboxylase carboxyl transferase subunit beta: Pjdr2_4479; acetyl-CoA carboxylase biotin carboxyl carrier protein: Pjdr2_2302.
(2) Malonyl-CoA => Malonyl-[acyl-carrier protein]. Malonyl-CoA + Acyl-carrier protein <=> CoA + Malonyl-[acyl-carrier protein] (R01626, EC 2.3.1.39). Catalysed by [acyl-carrier-protein] S-malonyltransferase: Pjdr2_3492.
(3) From the substrate of step 1: Acetyl-CoA => Acetyl-[acyl-carrier protein]. Reaction R01624. No gene is listed for this step.
(4) Acetyl-[acyl-carrier protein] + Malonyl-[acyl-carrier protein] => Acetoacetyl-[acp]. Reaction R04355 (Pjdr2_2588, Pjdr2_3489, Pjdr2_4960), as in step 1 of module M00083.
  Alternative to steps 3-4: Acetyl-CoA + Malonyl-[acyl-carrier protein] => Acetoacetyl-[acp]. Acetyl-CoA + Malonyl-[acyl-carrier protein] <=> Acetoacetyl-[acp] + CoA + CO2 (R10707, EC 2.3.1.180). Catalysed by 3-oxoacyl-[acyl-carrier-protein] synthase III: Pjdr2_1440, Pjdr2_3493.

Further reactions:
  (S)-3-Hydroxyhexadecanoyl-CoA <=> 3-Oxopalmitoyl-CoA. (S)-3-Hydroxyhexadecanoyl-CoA + NAD+ <=> 3-Oxopalmitoyl-CoA + NADH + H+ (R04737, EC 1.1.1.35). Catalysed by 3-hydroxyacyl-CoA dehydrogenase: Pjdr2_0489.
  3-Oxopalmitoyl-CoA <=> Tetradecanoyl-CoA + Acetyl-CoA. Tetradecanoyl-CoA + Acetyl-CoA <=> CoA + 3-Oxopalmitoyl-CoA (R03991, EC 2.3.1.16). Catalysed by acetyl-CoA acyltransferase: Pjdr2_0490.
  (S)-3-Hydroxytetradecanoyl-CoA <=> 3-Oxotetradecanoyl-CoA. (S)-3-Hydroxytetradecanoyl-CoA + NAD+ <=> 3-Oxotetradecanoyl-CoA + NADH (R04739, EC 1.1.1.35). Catalysed by 3-hydroxyacyl-CoA dehydrogenase: Pjdr2_0489.
  3-Oxotetradecanoyl-CoA <=> Lauroyl-CoA + Acetyl-CoA. Lauroyl-CoA + Acetyl-CoA <=> CoA + 3-Oxotetradecanoyl-CoA (R03858, EC 2.3.1.16). Catalysed by acetyl-CoA acyltransferase: Pjdr2_0490.
  (S)-3-Hydroxydodecanoyl-CoA <=> 3-Oxododecanoyl-CoA. (S)-3-Hydroxydodecanoyl-CoA + NAD+ <=> 3-Oxododecanoyl-CoA + NADH + H+ (R04741, EC 1.1.1.35). Catalysed by 3-hydroxyacyl-CoA dehydrogenase: Pjdr2_0489.
  3-Oxododecanoyl-CoA <=> Decanoyl-CoA + Acetyl-CoA. Decanoyl-CoA + Acetyl-CoA <=> CoA + 3-Oxododecanoyl-CoA (R04742, EC 2.3.1.16). Catalysed by acetyl-CoA acyltransferase: Pjdr2_0490.
  (S)-Hydroxydecanoyl-CoA <=> 3-Oxodecanoyl-CoA. (S)-Hydroxydecanoyl-CoA + NAD+ <=> 3-Oxodecanoyl-CoA + NADH + H+ (R04743, EC 1.1.1.35). Catalysed by 3-hydroxyacyl-CoA dehydrogenase: Pjdr2_0489.
  3-Oxodecanoyl-CoA <=> Octanoyl-CoA + Acetyl-CoA. Octanoyl-CoA + Acetyl-CoA <=> CoA + 3-Oxodecanoyl-CoA (R03778, EC 2.3.1.16). Catalysed by acetyl-CoA acyltransferase: Pjdr2_0490.
  (S)-3-Hydroxyoctanoyl-CoA <=> 3-Oxooctanoyl-CoA. (S)-3-Hydroxyoctanoyl-CoA + NAD+ <=> 3-Oxooctanoyl-CoA + NADH + H+ (R04745, EC 1.1.1.35). Catalysed by 3-hydroxyacyl-CoA dehydrogenase: Pjdr2_0489.
  3-Oxooctanoyl-CoA <=> Hexanoyl-CoA + Acetyl-CoA. Hexanoyl-CoA + Acetyl-CoA <=> CoA + 3-Oxooctanoyl-CoA (R04747, EC 2.3.1.16). Catalysed by acetyl-CoA acyltransferase: Pjdr2_0490.
  (S)-Hydroxyhexanoyl-CoA <=> 3-Oxohexanoyl-CoA. (S)-Hydroxyhexanoyl-CoA + NAD+ <=> 3-Oxohexanoyl-CoA + NADH + H+ (R04748, EC 1.1.1.35). Catalysed by 3-hydroxyacyl-CoA dehydrogenase: Pjdr2_0489.
  3-Oxohexanoyl-CoA <=> Butanoyl-CoA + Acetyl-CoA. Acetyl-CoA + Butanoyl-CoA <=> CoA + 3-Oxohexanoyl-CoA (R01177, EC 2.3.1.16, 2.3.1.9). Catalysed by acetyl-CoA C-acetyltransferase: Pjdr2_2766; acetyl-CoA acyltransferase: Pjdr2_0490.
  (S)-3-Hydroxybutanoyl-CoA <=> Acetoacetyl-CoA. (S)-3-Hydroxybutanoyl-CoA + NAD+ <=> Acetoacetyl-CoA + NADH + H+ (R01975, EC 1.1.1.35). Catalysed by 3-hydroxyacyl-CoA dehydrogenase: Pjdr2_0489.
  Acetoacetyl-CoA <=> Acetyl-CoA. 2 Acetyl-CoA <=> CoA + Acetoacetyl-CoA (R00238, EC 2.3.1.16, 2.3.1.9). Catalysed by acetyl-CoA C-acetyltransferase: Pjdr2_2766; acetyl-CoA acyltransferase: Pjdr2_0490.
  Hexadecanoic acid => Palmitoyl-CoA. ATP + Hexadecanoic acid + CoA <=> AMP + Palmitoyl-CoA + Diphosphate (R01280, EC 6.2.1.3). Catalysed by long-chain-fatty-acid---CoA ligase: Pjdr2_0492.
  Hexadecanoyl-[acp] => 3-Oxostearoyl-[acp]. Hexadecanoyl-[acp] + Malonyl-[acyl-carrier protein] <=> 3-Oxostearoyl-[acp] + Acyl-carrier protein + CO2 (R07762, EC 2.3.1.179). Catalysed by 3-oxoacyl-[acyl-carrier-protein] synthase II: Pjdr2_2588, Pjdr2_3489, Pjdr2_4960.
  3-Oxostearoyl-[acp] => (3R)-3-Hydroxyoctadecanoyl-[acyl-carrier protein]. 3-Oxostearoyl-[acp] + NADPH + H+ <=> (3R)-3-Hydroxyoctadecanoyl-[acyl-carrier protein] + NADP+ (R07763, EC 1.1.1.100). Catalysed by 3-oxoacyl-[acyl-carrier protein] reductase: Pjdr2_0602, Pjdr2_1386, Pjdr2_3073, Pjdr2_3194, Pjdr2_3386, Pjdr2_3491, Pjdr2_4638, Pjdr2_4855, Pjdr2_5053, Pjdr2_6074, Pjdr2_6220.
  (3R)-3-Hydroxyoctadecanoyl-[acyl-carrier protein] => (2E)-Octadecenoyl-[acp]. (3R)-3-Hydroxyoctadecanoyl-[acyl-carrier protein] <=> (2E)-Octadecenoyl-[acp] + H2O (R07764, EC 2.3.1.-, 4.2.1.-). Catalysed by 3-hydroxyacyl-[acyl-carrier-protein] dehydratase: Pjdr2_4579, Pjdr2_5788.

Modules complete in this genome:
  beta-Oxidation, acyl-CoA synthesis (M00086)
  Fatty acid biosynthesis, initiation (M00082)
  Fatty acid biosynthesis, elongation (M00083)
